Cardiolipin Biosynthesis CL(18:2(9Z,12Z)/18:1(9Z)/18:2(9Z,12Z)/22:6(4Z,7Z,10Z,13Z,16Z,19Z)) (SMP0079571, PW080587)

Organism: Bos taurus
Category: Metabolic
Propagated by homology from PW030250

Summary
Cardiolipin (CL) is an important component of the inner mitochondrial membrane where it constitutes about 20% of the total lipid composition. It is essential for the optimal function of numerous enzymes that are involved in mitochondrial energy metabolism. (Wikipedia) Cardiolipin biosynthesis occurs mainly in the mitochondria, but there also exists an alternative synthesis route for CDP-diacylglycerol that takes place in the endoplasmic reticulum. This second route may supplement this pathway. All membrane-localized enzymes are coloured dark green in the image. First, dihydroxyacetone phosphate (or glycerone phosphate) from glycolysis is used by the cytosolic enzyme glycerol-3-phosphate dehydrogenase [NAD(+)] to synthesize sn-glycerol 3-phosphate. Second, the mitochondrial outer membrane enzyme glycerol-3-phosphate acyltransferase esterifies an acyl-group to the sn-1 position of sn-glycerol 3-phosphate to form 1-acyl-sn-glycerol 3-phosphate (lysophosphatidic acid or LPA). Third, the enzyme 1-acyl-sn-glycerol-3-phosphate acyltransferase converts LPA into phosphatidic acid (PA or 1,2-diacyl-sn-glycerol 3-phosphate) by esterifying an acyl-group to the sn-2 position of the glycerol backbone. PA is then transferred to the inner mitochondrial membrane to continue cardiolipin synthesis. Fourth, magnesium-dependent phosphatidate cytidylyltransferase catalyzes the conversion of PA into CDP-diacylglycerol. Fifth, CDP-diacylglycerol--glycerol-3-phosphate 3-phosphatidyltransferase synthesizes phosphatidylglycerophosphate (PGP). Sixth, phosphatidylglycerophosphatase and protein-tyrosine phosphatase dephosphorylates PGP to form phosphatidylglycerol (PG). Last, cardiolipin synthase catalyzes the synthesis of cardiolipin by transferring a phosphatidyl group from a second CDP-diacylglycerol to PG. It requires a divalent metal cation cofactor.

Steps
1. NADH + Dihydroxyacetone phosphate + Hydrogen Ion => NAD + Glycerol 3-phosphate; catalysed by Glycerol-3-phosphate dehydrogenase [NAD(+)], cytoplasmic (GPD1)
2. Linoleoyl-CoA + Glycerol 3-phosphate => Coenzyme A + LPA(18:2(9Z,12Z)/0:0); catalysed by Dihydroxyacetone phosphate acyltransferase (GNPAT)
3. Oleoyl-CoA + LPA(18:2(9Z,12Z)/0:0) => Coenzyme A + PA(18:2(9Z,12Z)/18:1(9Z)); catalysed by 1-acyl-sn-glycerol-3-phosphate acyltransferase delta (AGPAT4)
4. Transport: PA(18:2(9Z,12Z)/18:1(9Z)) [Mitochondrial Outer Membrane] => PA(18:2(9Z,12Z)/18:1(9Z)) [Mitochondrial Inner Membrane]
5. Cytidine triphosphate + PA(18:2(9Z,12Z)/18:1(9Z)) => CDP-DG(18:2(9Z,12Z)/18:1(9Z)) + Pyrophosphate; catalysed by Phosphatidate cytidylyltransferase 2 (CDS2); EC 2.7.7.41
6. CDP-DG(18:2(9Z,12Z)/18:1(9Z)) + Glycerol 3-phosphate => Cytidine monophosphate + PGP(18:2(9Z,12Z)/18:1(9Z)); catalysed by CDP-diacylglycerol--glycerol-3-phosphate 3-phosphatidyltransferase, mitochondrial (PGS1); EC 2.7.8.5
7. Water + PGP(18:2(9Z,12Z)/18:1(9Z)) => PG(18:2(9Z,12Z)/18:1(9Z)) + Phosphate; catalysed by Protein tyrosine phosphatase, mitochondrial 1 (PTPMT1)
8. PG(18:2(9Z,12Z)/18:1(9Z)) + CDP-DG(18:2(9Z,12Z)/22:6(4Z,7Z,10Z,13Z,16Z,19Z)) => Cytidine monophosphate + CL(18:2(9Z,12Z)/18:1(9Z)/18:2(9Z,12Z)/22:6(4Z,7Z,10Z,13Z,16Z,19Z)); catalysed by CRLS1 protein (CRLS1)

Linked pathways
Glycolysis via Dihydroxyacetone phosphate

Proteins
Glycerol-3-phosphate dehydrogenase [NAD(+)], cytoplasmic (GPD1, Q5EA88); Phosphatidate cytidylyltransferase 2 (CDS2, A0JNC1); Dihydroxyacetone phosphate acyltransferase (GNPAT, A4IF87); CDP-diacylglycerol--glycerol-3-phosphate 3-phosphatidyltransferase, mitochondrial (PGS1, Q2KJ28); CRLS1 protein (CRLS1, A5PJS7); Protein tyrosine phosphatase, mitochondrial 1 (PTPMT1, Q2NKZ7); 1-acyl-sn-glycerol-3-phosphate acyltransferase delta (AGPAT4, Q5E9R2)

Metabolites
CDP-DG(18:2(9Z,12Z)/18:1(9Z)); CDP-DG(18:2(9Z,12Z)/22:6(4Z,7Z,10Z,13Z,16Z,19Z)); CL(18:2(9Z,12Z)/18:1(9Z)/18:2(9Z,12Z)/22:6(4Z,7Z,10Z,13Z,16Z,19Z)); Coenzyme A; Cytidine monophosphate; Cytidine triphosphate; Dihydroxyacetone phosphate; Glycerol 3-phosphate; Hydrogen Ion; LPA(18:2(9Z,12Z)/0:0); Linoleoyl-CoA; NAD; NADH; Oleoyl-CoA; PA(18:2(9Z,12Z)/18:1(9Z)); PG(18:2(9Z,12Z)/18:1(9Z)); PGP(18:2(9Z,12Z)/18:1(9Z)); Phosphate; Pyrophosphate; Water

References
PMID 22409430